Citric acid cycle in Lactococcus raffinolactis 4877
Subsystem of AGORA 1.03 Lactococcus raffinolactis 4877, a genome-scale metabolic model of Lactococcus raffinolactis 4877. It holds 13 reactions and 8 genes.

- Citrate ⇌ Isocitrate in the cytosol. Aconitase (EC 4.2.1.3), encoded by 1215915.3.peg.1454.
- cis-Aconitate + H2O ⇌ Isocitrate in the cytosol. aconitase (half-reaction B, Isocitrate hydro-lyase) (EC 4.2.1.3), encoded by g.25584.CDS.1736 and unknown gene.
- Isocitrate + NADP+ → 2-Oxoglutarate + CO2 + NADPH in the cytosol. Isocitrate Dehydrogenase (NADP), encoded by 1215915.3.peg.1455.
- Citrate ⇌ cis-Aconitate + H2O in the cytosol. aconitase (half-reaction A, Citrate hydro-lyase) (EC 4.2.1.3), encoded by g.25584.CDS.1736 and unknown gene.
- (S)-malate(2-) + NAD+ → CO2 + NADH + pyruvate in the cytosol. malic enzyme (NAD) (EC 1.1.1.38, 1.1.1.39), encoded by g.25584.CDS.2074.
- Citrate + CoA + H+ ⇌ Acetyl-CoA + H2O + Oxaloacetate in the cytosol. Oxaloacetate synthase, reversible, encoded by 1215915.3.peg.1453.
- ITP(3-) + Oxaloacetate → CO2 + IDP(3-) + Phosphoenolpyruvate in the cytosol. ITP oxaloacetate carboxy lyase adding ITP phosphoenolpyruvate forming, irreversible, encoded by g.25584.CDS.2345.
- ATP + Oxaloacetate ⇌ ADP + CO2 + Phosphoenolpyruvate in the cytosol. phosphoenolpyruvate carboxykinase, encoded by 1215915.3.peg.854.
- Fumarate + Menaquinol 8 → Menaquinone 8 + Succinate in the cytosol. fumarate reductase, encoded by unknown genes and g.25584.CDS.544 and unknown gene.
- FAD + Succinate ⇌ FADH2 + Fumarate in the cytosol. succinate dehydrogenase (EC 1.3.5.1), encoded by g.25584.CDS.544.
- 2-Demethylmenaquinol 8 + Fumarate → 2-Demethylmenaquinone 8 + Succinate in the cytosol. fumarate reductase (EC 1.3.99.1), encoded by unknown genes and g.25584.CDS.544.
- Ubiquinone-8 + Succinate → Fumarate + Ubiquinol-8 in the cytosol. succinate dehydrogenase (irreversible), encoded by unknown genes and g.25584.CDS.544.
- Fumarate + Ubiquinol-8 → Ubiquinone-8 + Succinate in the cytosol. fumarate reductase, no gene assigned.

Genes: 1215915.3.peg.1454, g.25584.CDS.1736, g.25584.CDS.544, 1215915.3.peg.1455, g.25584.CDS.2074, g.25584.CDS.2345, 1215915.3.peg.1453, 1215915.3.peg.854